De Novo Triacylglycerol Biosynthesis TG(8:0/16:0/i-17:0) (SMP0102832, PW103872)

Organism: Mus musculus
Category: Metabolic

Summary
A triglyceride (TG, triacylglycerol, TAG, or triacylglyceride) is an ester derived from glycerol and three fatty acids. Triglycerides are the main constituents of body fat in humans and other animals, as well as vegetable fat. They are also present in the blood to enable the bidirectional transference of adipose fat and blood glucose from the liver, and are a major component of human skin oils (Wikipedia). De novo biosynthesis of triglycerides is also known as the phosphatidic acid pathway, and it is mainly associated with the liver and adipose tissue. All membrane-localized enzymes are coloured dark green in the image. First, dihydroxyacetone phosphate (or glycerone phosphate) from glycolysis is used by the cytosolic enzyme glycerol-3-phosphate dehydrogenase [NAD(+)] to synthesize sn-glycerol 3-phosphate. Second, the mitochondrial outer membrane enzyme glycerol-3-phosphate acyltransferase esterifies an acyl-group to the sn-1 position of sn-glycerol 3-phosphate to form 1-acyl-sn-glycerol 3-phosphate (lysophosphatidic acid or LPA). The next three steps are localized to the endoplasmic reticulum membrane. The enzyme 1-acyl-sn-glycerol-3-phosphate acyltransferase converts LPA into phosphatidic acid (1,2-diacyl-sn-glycerol 3-phosphate) by esterifying an acyl-group to the sn-2 position of the glycerol backbone. Next, magnesium-dependent phosphatidate phosphatase catalyzes the conversion of phosphatidic acid into diacylglycerol. Last, the enzyme diacylglycerol O-acyltransferase synthesizes triacylglycerol from diacylglycerol and a fatty acyl-CoA.

Proteins
Diacylglycerol O-acyltransferase 1 (Dgat1, Q9Z2A7); Glycerol-3-phosphate acyltransferase 1, mitochondrial (Gpam, Q61586); Phosphatidate phosphatase LPIN1 (Lpin1, Q91ZP3); 1-acyl-sn-glycerol-3-phosphate acyltransferase beta (Agpat2, Q8K3K7); Glycerol-3-phosphate dehydrogenase [NAD(+)], cytoplasmic (Gpd1, P13707)

Metabolites
Coenzyme A; DG(8:0/16:0/0:0); Dihydroxyacetone phosphate; Glycerol 3-phosphate; Hydrogen Ion; Isoheptadecanoyl-CoA; LPA(8:0/0:0); NAD; NADH; Octanoyl-CoA; PA(8:0/16:0); Palmityl-CoA; Phosphate; TG(8:0/16:0/i-17:0); Water

Reactions and transport
1. NADH + Dihydroxyacetone phosphate + Hydrogen Ion => NAD + Glycerol 3-phosphate; catalyst: Glycerol-3-phosphate dehydrogenase [NAD(+)], cytoplasmic (Gpd1)
2. Octanoyl-CoA + Glycerol 3-phosphate => Coenzyme A + LPA(8:0/0:0); catalyst: Glycerol-3-phosphate acyltransferase 1, mitochondrial (Gpam)
3. Transport: LPA(8:0/0:0) [Mitochondrial Outer Membrane] => LPA(8:0/0:0) [Endoplasmic Reticulum Membrane]
4. LPA(8:0/0:0) + Palmityl-CoA => Coenzyme A + PA(8:0/16:0); catalyst: 1-acyl-sn-glycerol-3-phosphate acyltransferase beta (Agpat2)
5. Water + PA(8:0/16:0) => DG(8:0/16:0/0:0) + Phosphate; catalyst: Phosphatidate phosphatase LPIN1 (Lpin1)
6. Isoheptadecanoyl-CoA + DG(8:0/16:0/0:0) => Coenzyme A + TG(8:0/16:0/i-17:0); catalyst: Diacylglycerol O-acyltransferase 1 (Dgat1)

Linked pathways
Glycolysis via Dihydroxyacetone phosphate